Lactobacillus plantarum strain Zhang-LL (Tjmoutinho/Lactobacillus): Pentose and glucuronate interconversions
Organism: Lactiplantibacillus plantarum
9 reactions and 11 genes.
The model file names no subsystems; reactions are grouped by the subsystem or pathway that their identifiers have in BiGG, VMH, KEGG or MetaCyc, so a group may be only a fragment of its pathway.

reaction | equation | compartment | EC | gene rule | PMID
rxn01385_c: Xylitol:NAD+ 2-oxidoreductase (D-xylulose-forming) | NAD + Xylitol <-> NADH + H+ + D-Lyxulose | cytosol | 1.1.1.9 | 1590_._185_._peg_._1439 | -
rxn01044_c: D-xylose aldose-ketose-isomerase | Xylose <-> D-Lyxulose | cytosol | 5.3.1.5 | 1590_._185_._peg_._2039 | -
rxn01114_c: ATP:D-ribulose 5-phosphotransferase | ATP + D-Ribulose <-> ADP + H+ + D-Ribulose5-phosphate | cytosol | 2.7.1.16, 2.7.1.47 | 1590_._185_._peg_._98 | -
rxn00213_c: UTP:alpha-D-glucose-1-phosphate uridylyltransferase | UTP + Glucose-1-phosphate <-> PPi + UDP-glucose | cytosol | 2.7.7.9 | 1590_._185_._peg_._551 | -
rxn01124_c: 2-Dehydro-3-deoxy-D-gluconate:NAD+ 5-oxidoreductase | NAD + 2-keto-3-deoxygluconate <-> NADH + H+ + 2,5-Diketo-3-deoxy-D-gluconate | cytosol | 1.1.1.125, 1.1.1.127 | 1590_._185_._peg_._2824 or 1590_._185_._peg_._2824 | -
rxn02321_c: L-ribulose-5-phosphate 3-epimerase | L-ribulose-5-phosphate <-> L-Xylulose 5-phosphate | cytosol | 5.-.-.-, 5.1.3.1, 5.1.3.22 | 1590_._185_._peg_._2812 | -
rxn01291_c: L-Arabitol:NADP+ 1-oxidoreductase | NADP + L-Lyxitol <-> NADPH + H+ + L-Arabinose | cytosol | 1.1.1.21 | 1590_._185_._peg_._119 or 1590_._185_._peg_._2735 | -
rxn01292_c: L-Arabinose aldose-ketose-isomerase | L-Arabinose <-> L-Ribulose | cytosol | 5.3.1.4 | 1590_._185_._peg_._1927 | -
rxn01308_c: L-xylulose 1-phosphate glycolaldehyde-lyase (glycerone-phosphate-forming) | L-Xylulose 1-phosphate <-> Glycerone-phosphate + Glycolaldehyde | cytosol | 4.1.2.19 | 1590_._185_._peg_._2173 or 1590_._185_._peg_._2849 | -